Parageobacillus_toebii_MAG_03_testmultiplegenomes (TheMEMOLab/SalmonMicrobialGenomeAtlas_SMGA): Glycerophospholipid metabolism
Organism: Parageobacillus toebii
5 reactions and 4 genes.
The model file names no subsystems; reactions are grouped by the subsystem or pathway that their identifiers have in BiGG, VMH, KEGG or MetaCyc, so a group may be only a fragment of its pathway.

- H2O + Sn-Glycero-3-phosphocholine → H+ + Glycerol 3-phosphate + Choline in the cytosol. sn Glycero 3 phosphocholine glycerophosphohydrolase (EC 3.1.4.2, 3.1.4.46), encoded by Parageobacillus_toebii_MAG_03__testmultiplegenomes.RAST.CDS.1816 or Parageobacillus_toebii_MAG_03__testmultiplegenomes.RAST.CDS.801.
- NAD+ + Glycerol 3-phosphate ⇌ H+ + NADH + Dihydroxyacetone phosphate in the cytosol. sn Glycerol 3 phosphate NAD plus 2 oxidoreductase (EC 1.1.1.8, 1.1.1.94), encoded by Parageobacillus_toebii_MAG_03__testmultiplegenomes.RAST.CDS.566.
- NADP+ + Glycerol 3-phosphate ⇌ H+ + NADPH + Dihydroxyacetone phosphate in the cytosol. sn Glycerol 3 phosphate NADP plus 2 oxidoreductase (EC 1.1.1.94), encoded by Parageobacillus_toebii_MAG_03__testmultiplegenomes.RAST.CDS.566.
- H+ + FAD + Glycerol 3-phosphate ⇌ FADH2 + Dihydroxyacetone phosphate in the cytosol. sn Glycerol 3 phosphate acceptor 2 oxidoreductase (EC 1.1.5.3, 1.1.99.5), encoded by Parageobacillus_toebii_MAG_03__testmultiplegenomes.RAST.CDS.2092.
- H2O + Sn-Glycero-3-phosphoethanolamine → H+ + Glycerol 3-phosphate + Ethanolamine in the cytosol. sn Glycero 3 phosphoethanolamine glycerophosphohydrolase (EC 3.1.4.2, 3.1.4.46), encoded by Parageobacillus_toebii_MAG_03__testmultiplegenomes.RAST.CDS.801 or Parageobacillus_toebii_MAG_03__testmultiplegenomes.RAST.CDS.1816.